One subsystem of bin_197 (David-Lee86/min-com-choc), a genome-scale metabolic model of an organism or community that the file does not name: 3 reactions.

- L-serine => 2-aminoprop-2-enoate + H2O in the cytosol. L-Serine hydro-lyase (deaminating), no gene assigned.
- 2-aminoprop-2-enoate => 2-iminopropanoate in the cytosol. RXN-15124, no gene assigned.
- 2-iminopropanoate + H2O => pyruvate + ammonium in the cytosol. RXN-15127, no gene assigned.

Subsystem: L-serine degradation